One subsystem of Weissella_confusa_MAG_01_testmultiplegenomes (TheMEMOLab/SalmonMicrobialGenomeAtlas_SMGA), a genome-scale metabolic model of Weissella confusa: 8 reactions and 5 genes.
The model file names no subsystems; reactions are grouped by the subsystem or pathway that their identifiers have in BiGG, VMH, KEGG or MetaCyc, so a group may be only a fragment of its pathway.

1. D Glucosamine 1 phosphate 1 6 phosphomutase, EC 5.4.2.10
   D-Glucosamine 1-phosphate <-> D-Glucosamine 6-phosphate  (cytosol)
   Genes: Weissella_confusa_MAG_01__testmultiplegenomes.RAST.CDS.501

2. D glucosamine 6 phosphate aminohydrolase ketol isomerizing, EC 3.5.99.6
   H2O + D-Glucosamine 6-phosphate -> Ammonium + D-Fructose 6-phosphate  (cytosol)
   Genes: Weissella_confusa_MAG_01__testmultiplegenomes.RAST.CDS.660

3. Acetyl CoA D glucosamine 1 phosphate N acetyltransferase, EC 2.3.1.157
   Acetyl-CoA + D-Glucosamine 1-phosphate -> H+ + Coenzyme A + N-Acetyl-D-glucosamine 1-phosphate  (cytosol)
   Genes: Weissella_confusa_MAG_01__testmultiplegenomes.RAST.CDS.710 and Weissella_confusa_MAG_01__testmultiplegenomes.RAST.CDS.710

4. UTP N acetyl alpha D glucosamine 1 phosphate uridylyltransferase, EC 2.7.7.23
   UTP + N-Acetyl-D-glucosamine 1-phosphate -> Diphosphate + UDP-N-acetyl-D-glucosamine  (cytosol)
   Genes: Weissella_confusa_MAG_01__testmultiplegenomes.RAST.CDS.710 and Weissella_confusa_MAG_01__testmultiplegenomes.RAST.CDS.710

5. UDP N acetyl D glucosamine 2 epimerase, EC 3.2.1.183, 5.1.3.14
   H2O + UDP-N-acetyl-D-glucosamine -> UDP + N-Acetyl-D-mannosamine  (cytosol)
   Genes: Weissella_confusa_MAG_01__testmultiplegenomes.RAST.CDS.42

6. UDP N acetyl D glucosamine 2 epimerase, EC 5.1.3.14
   UDP-N-acetyl-D-glucosamine <-> UDP-N-acetyl-D-mannosamine  (cytosol)
   Genes: Weissella_confusa_MAG_01__testmultiplegenomes.RAST.CDS.42

7. Phosphoenolpyruvate UDP N acetyl D glucosamine 1 carboxyvinyl transferase, EC 2.5.1.7
   Phosphoenolpyruvate + UDP-N-acetyl-D-glucosamine -> Phosphate + UDP-N-acetyl-3-O-(1-carboxyvinyl)-D-glucosamine  (cytosol)
   Genes: Weissella_confusa_MAG_01__testmultiplegenomes.RAST.CDS.350

8. UDP N acetylmuramate NADP plus oxidoreductase, EC 1.1.1.158, 1.3.1.98
   H+ + Nicotinamide adenine dinucleotide phosphate - reduced + UDP-N-acetyl-3-O-(1-carboxyvinyl)-D-glucosamine -> Nicotinamide adenine dinucleotide phosphate + UDP-N-acetylmuramate  (cytosol)
   Genes: unknown gene

Subsystem: Amino sugar and nucleotide sugar metabolism